One subsystem of 645462.3.PATRIC.KEGGprot.bhi (csbl/cdifficile_diet_interactions), a genome-scale metabolic model of an organism or community that the file does not name: 8 reactions and 10 genes.
The model file names no subsystems; reactions are grouped by the subsystem or pathway that their identifiers have in BiGG, VMH, KEGG or MetaCyc, so a group may be only a fragment of its pathway.
The model names genes by KEGG entries, such as pfu:PF0075. These are probably homologs, not this organism's own genes.

reaction | equation | compartment | EC | gene rule | PMID
cis-3-Chloro-2-propene-1-ol:NAD+ oxidoreductase | cis-3-Chloro-2-propene-1-ol + NAD <-> cis-3-Chloroallyl aldehyde + NADH + H+ | cytosol | 1.1.1.1 | pfu:PF0075 or toc:Toce_0214 or cdc:CD196_0353 or cdc:CD196_2753 or pdc:CDIF630_03291 | -
rxn06890 | H2O + cis-3-Chloroallyl aldehyde -> cis-3-Chloroacrylic acid + 3 H+ | cytosol | 1.2.1.3 | cdc:CD196_2070 | -
rxn03790 | PCE + H+ <-> TCE + Cl- | cytosol | 1.97.1.8 | shal:SHALO_1495 | -
rxn03792 | TCE + H+ <-> cis-1,2-Dichloroethene + Cl- | cytosol | 1.97.1.8 | shal:SHALO_1495 | -
rxn03791 | H+ + TCE <-> trans-1,2-Dichloroethene + Cl- | cytosol | 1.97.1.8 | shal:SHALO_1495 | -
Reduced Ferredoxin:Acetylene Oxidoreductase (Atp-Hydrolysing) | Ethyne + H2O + ATP + H+ + Reducedferredoxin <-> Ethylene + ADP + Phosphate + Oxidizedferredoxin | cytosol | 1.18.6.1 | mzi:HWN40_01995 or metf:CFE53_03355 | -
Formaldehyde dehydrogenase | H2O + NAD + Formaldehyde <-> NADH + Formate + 2 H+ | cytosol | 1.2.1.46 | malk:MalAC0309_0109 | -
Chloroacetaldehyde:NAD+ oxidoreductase | 2-Chloroethanal + H2O + NAD <-> Chloroacetic acid + NADH + 2 H+ | cytosol | 1.2.1.-, 1.2.1.3 | cdc:CD196_2070 | -

Subsystem: Chloroalkane and chloroalkene degradation